One subsystem of 2702.176 (emmamglass/bacterialvaginosis_interactions), a genome-scale metabolic model of Gardnerella vaginalis: 5 reactions and 5 genes.
The model file names no subsystems; reactions are grouped by the subsystem or pathway that their identifiers have in BiGG, VMH, KEGG or MetaCyc, so a group may be only a fragment of its pathway.
Gene identifiers with a prefix, such as gvg:HMPREF0421_20841, appear to be sequence matches in KEGG and can belong to other species.

reaction | equation | compartment | EC | gene rule | PMID
3,4-Dihydroxyphenylglycolaldehyde Reductase | 3,4-Dihydroxymandelaldehyde + NADH + H+ ⇌ 3,4-Dihydroxyphenylethyleneglycol + NAD | cytosol | 1.1.1.1 | gvg:HMPREF0421_20841 or gvg:HMPREF0421_21285 | -
3,4-Dihydroxy-L-Phenylalanine:Oxygen 4,5-Oxidoreductase (Recyclizing) | O2 + L-Dopa → 4-(L-Alanin-3-yl)-2-hydroxy-cis,cis-muconate 6-semialdehyde + H+ | cytosol | 1.13.11.-, 1.13.11.29 | mtv:RVBD_0781 | -
3-(4-Hydroxyphenyl)pyruvate keto-enol-isomerase | p-hydroxyphenylpyruvate → 4-Hydroxy-enol-phenylpyruvate | cytosol | 5.3.2.1 | nop:Nos7524_1812 | -
5-Oxopent-3-ene-1,2,5-tricarboxylate carboxy-lyase | 5-Carboxy-2-oxohept-3-enedioate + H+ → 2-Hydroxyhepta-2,4-dienedioate + CO2 | cytosol | 4.1.1.68 | aad:TC41_0457 | -
rxn02885 | 2-Oxohept-3-enedioate ⇌ 2-Hydroxyhepta-2,4-dienedioate | cytosol | 5.3.2.M1, 5.3.3.- | aad:TC41_0457 | -

Subsystem: Tyrosine metabolism